# Cardiolipin Biosynthesis CL(22:5(7Z,10Z,13Z,16Z,19Z)/22:5(4Z,7Z,10Z,13Z,16Z)/18:2(9Z,12Z)/22:6(4Z,7Z,10Z,13Z,16Z,19Z)) (SMP0341050)

Organism: Mus musculus
Category: Metabolite Pathway / Metabolic

## Summary
Cardiolipin (CL) is an important component of the inner mitochondrial membrane where it constitutes about 20% of the total lipid composition. It is essential for the optimal function of numerous enzymes that are involved in mitochondrial energy metabolism (Wikipedia). Cardiolipin biosynthesis occurs mainly in the mitochondria, but there also exists an alternative synthesis route for CDP-diacylglycerol that takes place in the endoplasmic reticulum. This second route may supplement this pathway. All membrane-localized enzymes are coloured dark green in the image. First, dihydroxyacetone phosphate (or glycerone phosphate) from glycolysis is used by the cytosolic enzyme glycerol-3-phosphate dehydrogenase [NAD(+)] to synthesize sn-glycerol 3-phosphate. Second, the mitochondrial outer membrane enzyme glycerol-3-phosphate acyltransferase esterifies an acyl-group to the sn-1 position of sn-glycerol 3-phosphate to form 1-acyl-sn-glycerol 3-phosphate (lysophosphatidic acid or LPA). Third, the enzyme 1-acyl-sn-glycerol-3-phosphate acyltransferase converts LPA into phosphatidic acid (PA or 1,2-diacyl-sn-glycerol 3-phosphate) by esterifying an acyl-group to the sn-2 position of the glycerol backbone. PA is then transferred to the inner mitochondrial membrane to continue cardiolipin synthesis. Fourth, magnesium-dependent phosphatidate cytidylyltransferase catalyzes the conversion of PA into CDP-diacylglycerol. Fifth, CDP-diacylglycerol--glycerol-3-phosphate 3-phosphatidyltransferase synthesizes phosphatidylglycerophosphate (PGP). Sixth, phosphatidylglycerophosphatase and protein-tyrosine phosphatase dephosphorylates PGP to form phosphatidylglycerol (PG). Last, cardiolipin synthase catalyzes the synthesis of cardiolipin by transferring a phosphatidyl group from a second CDP-diacylglycerol to PG. It requires a divalent metal cation cofactor.

## References
PMID 3027100, PMID 3755721, PMID 3015943, PMID 1721057, PMID 16682971, PMID 16141072